# O-Antigen nucleotide sugar biosynthesis - Streptomyces sp. JL2001
KEGG pathway stjl00541
Organism: Streptomyces sp. JL2001 (Prokaryotes > Bacteria > Actinomycetota > Streptomyces)
The steps and any description are KEGG's general ones. This genome's genes are matched to them by orthology.
Only part of this genome's gene assignments is listed here.
Class: Metabolism > Glycan biosynthesis and metabolism

Reactions:
  dTDP-4-dehydro-beta-L-rhamnose => dTDP-L-rhamnose. dTDP-L-rhamnose + NADP+ <=> dTDP-4-dehydro-beta-L-rhamnose + NADPH + H+ (R02777, EC 1.1.1.133). Catalysed by dTDP-4-dehydrorhamnose reductase: rfbD (ACE1OA_22940).
  UDP-N-acetyl-alpha-D-glucosamine <=> UDP-N-acetyl-D-mannosamine (R00420, EC 5.1.3.14). Catalysed by UDP-N-acetylglucosamine 2-epimerase (non-hydrolysing): wecB (ACE1OA_06320).
  D-Mannose 1-phosphate <=> GDP-mannose. GTP + D-Mannose 1-phosphate <=> Diphosphate + GDP-mannose (R00885, EC 2.7.7.13). Catalysed by mannose-1-phosphate guanylyltransferase / phosphomannomutase: ACE1OA_29445.
  D-Glucose 1-phosphate <=> UDP-glucose. UTP + D-Glucose 1-phosphate <=> Diphosphate + UDP-glucose (R00289, EC 2.7.7.9). Catalysed by UTP--glucose-1-phosphate uridylyltransferase: galU (ACE1OA_20275), galU (ACE1OA_22885).
  N-Acetyl-alpha-D-glucosamine 1-phosphate => UDP-N-acetyl-alpha-D-glucosamine. UTP + N-Acetyl-alpha-D-glucosamine 1-phosphate <=> Diphosphate + UDP-N-acetyl-alpha-D-glucosamine (R00416, EC 2.7.7.23). Catalysed by bifunctional UDP-N-acetylglucosamine pyrophosphorylase / glucosamine-1-phosphate N-acetyltransferase: glmU (ACE1OA_20570).

Modules complete in this genome:
  dTDP-L-Rha biosynthesis, Glc-1P => dTDP-L-Rha (M00793)
